A KEGG organism pathway
Organism: Pseudoalteromonas sp. PS1M3 (Prokaryotes > Bacteria > other Gammaproteobacteria > Pseudoalteromonas)
Derived from the reference map by orthology, which does not show that the pathway is active here.
Only part of this genome's gene assignments is listed here.

## Reactions
  Succinate + Quinone => Fumarate + Hydroquinone. Quinone + Succinate <=> Hydroquinone + Fumarate (R02164, EC 1.3.5.1). Catalysed by succinate dehydrogenase flavoprotein subunit: sdhA (PS1M3_16730); succinate dehydrogenase iron-sulfur subunit: sdhB (PS1M3_16720); succinate dehydrogenase cytochrome b subunit: sdhC (PS1M3_16750); succinate dehydrogenase membrane anchor subunit: sdhD (PS1M3_16740).

## Other genes on the map
  ccoN (PS1M3_12070): cytochrome c oxidase cbb3-type subunit I [K00404; EC 7.1.1.9]
  ccoO (PS1M3_12060): cytochrome c oxidase cbb3-type subunit II [K00405]
  ccoQ (PS1M3_12050): cytochrome c oxidase cbb3-type subunit IV [K00407]
  petA (PS1M3_05100): ubiquinol-cytochrome c reductase iron-sulfur subunit [K00411; EC 7.1.1.8]
  cydA (PS1M3_10070): cytochrome bd ubiquinol oxidase subunit I [K00425; EC 7.1.1.7]
  cydB (PS1M3_10060): cytochrome bd ubiquinol oxidase subunit II [K00426; EC 7.1.1.7]
  ppk (PS1M3_29310): polyphosphate kinase [K00937; EC 2.7.4.1]
  atpB (PS1M3_32370): F-type H+-transporting ATPase subunit a [K02108]
  atpF (PS1M3_32350): F-type H+-transporting ATPase subunit b [K02109]
  atpE (PS1M3_32360): F-type H+-transporting ATPase subunit c [K02110]
  atpA (PS1M3_32330): F-type H+/Na+-transporting ATPase subunit alpha [K02111; EC 7.1.2.2, 7.2.2.1]
  atpD (PS1M3_32310): F-type H+/Na+-transporting ATPase subunit beta [K02112; EC 7.1.2.2, 7.2.2.1]
  atpH (PS1M3_32340): F-type H+-transporting ATPase subunit delta [K02113]
  atpC (PS1M3_32300): F-type H+-transporting ATPase subunit epsilon [K02114]
  atpG (PS1M3_32320): F-type H+-transporting ATPase subunit gamma [K02115]
  cyoE (PS1M3_01470): heme o synthase [K02257; EC 2.5.1.141]
  ctaG (PS1M3_01410): cytochrome c oxidase assembly protein subunit 11 [K02258]
  ctaA (PS1M3_01460): heme a synthase [K02259; EC 1.17.99.9]
  coxA (PS1M3_01400): cytochrome c oxidase subunit I [K02274; EC 7.1.1.9]
  coxC (PS1M3_01420): cytochrome c oxidase subunit III [K02276; EC 7.1.1.9]
  ndh (PS1M3_34210): NADH:quinone reductase (non-electrogenic) [K03885; EC 1.6.5.9]

The pathway described above: Oxidative phosphorylation - Pseudoalteromonas sp. PS1M3
KEGG pathway psps00190
Class: Metabolism > Energy metabolism

## Modules complete in this genome
  Cytochrome c oxidase, cbb3-type (M00156)
  Succinate dehydrogenase, prokaryotes (M00149)
  Cytochrome bc1 complex respiratory unit (M00151)
  Cytochrome c oxidase, prokaryotes (M00155)
  F-type ATPase, prokaryotes and chloroplasts (M00157)
